phospholipid biosynthesis (CL(18:1(9Z)/16:0/14:0/16:0))

Organism: Pseudomonas aeruginosa PAO1
Source: PAMDB

Proteins
Glycerol-3-phosphate acyltransferase (plsB, PA3673); Phosphatidylserine decarboxylase proenzyme (psd, PA4957)

Metabolites
Coenzyme A; Phosphate; Dihydroxyacetone phosphate; L-Serine; Carbon dioxide; Water; NADP; NADPH; Pyrophosphate; Hydrogen Ion; PE(14:0/16:0); Cytidine triphosphate; Cytidine monophosphate; PG(18:1(9Z)/16:0); PS(14:0/16:0); Glycerol 3-phosphate; Stearoyl-CoA; Ethanolamine